Nitrogen cycle - Stakelama saccharophila
KEGG pathway ssaa01310
Organism: Stakelama saccharophila (Prokaryotes > Bacteria > Alphaproteobacteria > Stakelama)
Derived from the reference map by orthology, which does not show that the pathway is active here.
Only part of this genome's gene assignments is listed here.
Class: Pathway map

This map is essentially the same as map00910 Nitrogen metabolism, but an emphasis here is how chemical compounds are transformed as a biogeochemical cycle and how different microorganisms are involved in specific transformation processes represented by KEGG module M numbers. They include: nitrogen fixation of converting atmospheric nitrogen to ammonia by diazotrophs, such as Rhizobium and Klebsiella, nitrification or oxidation of ammonia to nitrite and nitrate by denitrifying bacteria, such as Nitrosospira, denitrification or reduction of nitrate ultimately to molecular nitrogen by denitrifying bacteria, such as Pseudomonas, dissimilatory nitrate reduction from nitrate to ammonia by many bacteria including Enterobacteria, and annamox or anaerobic ammonium oxidation for conversion of nitrite and ammonium ion directly to molecular nitrogen by certain Planctomycetota. In the nitrogen cycle, eukaryotes are involved only in the energy-consuming assimilatory nitrate reduction. More details of organism groups responsible for each transformation step can be viewed from Taxonomy mapping.

Reactions:
  Nitrite => Ammonia. Ammonia + 3 NAD+ + 2 H2O <=> Nitrite + 3 NADH + 3 H+ (R00787, EC 1.7.1.4). Catalysed by nitrite reductase [NAD(P)H] small subunit: nirD (RPR59_13435); nitrite reductase [NAD(P)H] large subunit: nirB (RPR59_13430).
